AGORA2 Clostridium glycolicum ATCC 14880: Citric acid cycle
Organism: Clostridium glycolicum ATCC 14880
16 reactions and 12 genes.

- Citrate ⇌ cis-Aconitate + H2O in the cytosol. aconitase (half-reaction A, Citrate hydro-lyase) (EC 4.2.1.3), encoded by unknown gene and g.207085.CDS.1390.
- cis-Aconitate + H2O ⇌ Isocitrate in the cytosol. aconitase (half-reaction B, Isocitrate hydro-lyase) (EC 4.2.1.3), encoded by g.207085.CDS.1390 and unknown gene.
- Isocitrate + NAD+ → 2-Oxoglutarate + CO2 + NADH in the cytosol. isocitrate dehydrogenase NAD irreversible, encoded by 1121315.3.2183_8.peg.
- CO2 + Reduced ferredoxin + Succinyl-CoA ⇌ 2-Oxoglutarate + CoA + Oxidized ferredoxin + H+ in the cytosol. 2-oxoglutarate synthase (rev) (EC 1.2.7.3), encoded by 1121315.3.20_16.peg or 1121315.3.21_14.peg or 1121315.3.22_15.peg or 1121315.3.23_17.peg or 1121315.3.3338_14.peg or 1121315.3.3340_17.peg.
- FADH2 + Ubiquinone-8 ⇌ FAD + Ubiquinol-8 in the cytosol. succinate dehyrdogenase (EC 1.3.99.1), no gene assigned.
- Fumarate + Menaquinol 8 → Menaquinone 8 + Succinate in the cytosol. fumarate reductase (EC 1.3.99.1), encoded by g.207085.CDS.626 and unknown genes.
- FAD + Succinate ⇌ FADH2 + Fumarate in the cytosol. succinate dehydrogenase (EC 1.3.5.2), encoded by g.207085.CDS.626.
- 2-Demethylmenaquinol 8 + Fumarate → 2-Demethylmenaquinone 8 + Succinate in the cytosol. fumarate reductase (EC 1.3.99.1), no gene assigned.
- Ubiquinone-8 + Succinate → Fumarate + Ubiquinol-8 in the cytosol. succinate dehydrogenase (irreversible) (EC 1.3.5.2), no gene assigned.
- Fumarate + Ubiquinol-8 → Ubiquinone-8 + Succinate in the cytosol. fumarate reductase (EC 1.3.99.1), no gene assigned.
- Fumarate + H2O ⇌ L-malate in the cytosol. Fumarase (EC 4.2.1.2), no gene assigned.
- L-malate + NAD+ ⇌ H+ + NADH + Oxaloacetate in the cytosol. Malate Dehydrogenase (EC 1.1.1.299, 1.1.1.37), no gene assigned.
- ITP(3-) + Oxaloacetate → CO2 + IDP(3-) + Phosphoenolpyruvate in the cytosol. ITP oxaloacetate carboxy lyase adding ITP phosphoenolpyruvate forming, irreversible, encoded by g.207085.CDS.2268.
- ATP + Oxaloacetate ⇌ ADP + CO2 + Phosphoenolpyruvate in the cytosol. phosphoenolpyruvate carboxykinase (EC 4.1.1.49), no gene assigned.
- L-malate + NAD+ → CO2 + NADH + Pyruvate in the cytosol. malic enzyme (NAD) (EC 1.1.1.38), encoded by g.207085.CDS.2997.
- ATP + Bicarbonate + Pyruvate → ADP + H+ + Oxaloacetate + phosphate in the cytosol. pyruvate carboxylase (EC 6.4.1.1), encoded by g.207085.CDS.3827.

Genes: g.207085.CDS.1390, g.207085.CDS.626, 1121315.3.2183_8.peg, g.207085.CDS.2997, g.207085.CDS.2268, 1121315.3.20_16.peg, 1121315.3.21_14.peg, 1121315.3.22_15.peg, 1121315.3.23_17.peg, 1121315.3.3338_14.peg, 1121315.3.3340_17.peg, g.207085.CDS.3827